One subsystem of Gut microbiome atlas model msp_0387, a genome-scale metabolic model of Firmicutes bacterium CAG:882 (metagenomic species pangenome msp_0387): 11 reactions.
The model file names no subsystems; reactions are grouped by the subsystem or pathway that their identifiers have in BiGG, VMH, KEGG or MetaCyc, so a group may be only a fragment of its pathway.

- NH3 + Doxifluridine → H2O + H+ + 5'-Deoxy-5-fluorocytidine in the cytosol. 5'-deoxy-5-fluorocytidine aminohydrolase (EC 3.5.4.5), no gene assigned.
- Ribose 1-phosphate + 5-FU ⇌ Phosphate + H+ + 5-Fluorouridine in the cytosol. 5-fluorouridine:phosphate alpha-D-ribosyltransferase (EC 2.4.2.3), no gene assigned.
- ATP + 5-Fluorouridine ⇌ ADP + 5-Fluorouridine monophosphate in the cytosol. ATP:5-fluorouridine 5'-phosphotransferase (EC 2.7.1.48), no gene assigned.
- PRPP + 5-FU → PPi + 5-Fluorouridine monophosphate in the cytosol. 5-fluorouridine monophosphate:diphosphate (EC 2.4.2.10), no gene assigned.
- ATP + Floxuridine → ADP + 5-Fluorodeoxyuridine monophosphate in the cytosol. ATP:5-fluorodeoxyuridine 5'-phosphotransferase (EC 2.7.1.21), no gene assigned.
- PRPP + Mercaptopurine ⇌ PPi + 6-Thioinosine 5'-monophosphate in the cytosol. 6-thioinosine 5'-monophosphate:diphosphate (EC 2.4.2.8), no gene assigned.
- H2O + NAD + 6-Thioinosine 5'-monophosphate ⇌ NADH + H+ + 6-Thioxanthine 5'-monophosphate in the cytosol. 6-thioinosine 5'-monophosphate:NAD+ oxidoreductase (EC 1.1.1.205), no gene assigned.
- PRPP + 6-Methylmercaptopurine → PPi + 6-Methylthioinosine-5'-monophosphate in the cytosol. 6-methylthiopurine 5'-monophosphate ribonucleotide:diphosphate (EC 2.4.2.8), no gene assigned.
- PRPP + Thioguanine ⇌ PPi + 6-Thioguanosine monophosphate in the cytosol. 6-thioguanosine monophosphate:diphosphate (EC 2.4.2.8), no gene assigned.
- PPi + AMP + L-Glutamate + H+ + 6-Thioguanosine monophosphate → H2O + ATP + L-Glutamine + 6-Thioxanthine 5'-monophosphate in the cytosol. 6-thioxanthine 5'-monophosphate:L-glutamine amido-ligase (EC 6.3.5.2), no gene assigned.
- H2O + SN-38G → Glucuronate + SN-38 in the cytosol. SN38 glucuronide glucuronosohydrolase (EC 3.2.1.31), no gene assigned.

Subsystem: Drug metabolism - other enzymes